One subsystem of GCA_014931415.1 (dienerlab/2026_strain_course), a genome-scale metabolic model of an organism or community that the file does not name: 10 reactions and 1 gene.

reaction | equation | compartment | EC | gene rule | PMID
quinone reductase | H+ + NADH + Menaquinone 7 -> NAD + mql7 | cytosol | 1.6.5.2 | CP063121_1_517 | -
NADH:quinone oxidoreductase | H+ + NADH + Chinone -> NAD + Quinol | cytosol | 1.6.5.2 | CP063121_1_517 | -
quinone reductase | H+ + NADH + 2-Demethylmenaquinone 8 -> NAD + 2-Demethylmenaquinol 8 | cytosol | 1.6.5.2 | CP063121_1_517 | -
quinone reductase | H+ + NADPH + Ubiquinone-8 -> NADP + Ubiquinol-8 | cytosol | 1.6.5.2 | CP063121_1_517 | -
quinone reductase | H+ + NADPH + 2-Demethylmenaquinone 8 -> NADP + 2-Demethylmenaquinol 8 | cytosol | 1.6.5.2 | CP063121_1_517 | -
quinone reductase | H+ + NADPH + Menaquinone6 -> NADP + Menaquinol6 | cytosol | 1.6.5.2 | CP063121_1_517 | -
quinone reductase | H+ + NADPH + 2-demethylmenaquinone-6 -> NADP + 2-[(2E,6E,10E,14E,18E)-3,7,11,15,19,23-hexamethyltetracosa-2,6,10,14,18,22-hexaen-1-yl]naphthalene-1,4-diol | cytosol | 1.6.5.2 | CP063121_1_517 | -
quinone reductase | H+ + NADH + 2-demethylmenaquinone-6 -> NAD + 2-[(2E,6E,10E,14E,18E)-3,7,11,15,19,23-hexamethyltetracosa-2,6,10,14,18,22-hexaen-1-yl]naphthalene-1,4-diol | cytosol | 1.6.5.2 | CP063121_1_517 | -
quinone reductase | H+ + NADH + Menaquinone6 -> NAD + Menaquinol6 | cytosol | 1.6.5.2 | CP063121_1_517 | -
quinone reductase | H+ + NADH + Ubiquinone-8 -> NAD + Ubiquinol-8 | cytosol | 1.6.5.2 | CP063121_1_517 | -

Subsystem: MQL6-NADH-OXIDO